# Cyanoamino acid metabolism - Pseudoalteromonas sp. Bsw20308
KEGG pathway pbw00460
Organism: Pseudoalteromonas sp. Bsw20308 (Prokaryotes > Bacteria > other Gammaproteobacteria > Pseudoalteromonas)
Genes are placed on KEGG's reference pathway by orthology. The organism may not use every step.
Class: Metabolism > Metabolism of other amino acids

[Reactions]
  L-Asparagine => L-Aspartate. L-Asparagine + H2O <=> L-Aspartate + Ammonia (R00485, EC 3.5.1.1). Catalysed by L-asparaginase: ansA (D172_009530); L-asparaginase / beta-aspartyl-peptidase: D172_011280.
  3-Cyano-L-alanine => gamma-Glutamyl-beta-cyanoalanine. 3-Cyano-L-alanine + L-Glutamate <=> gamma-Glutamyl-beta-cyanoalanine + H2O (R03970, EC 2.3.2.2). Catalysed by gamma-glutamyltranspeptidase / glutathione hydrolase: D172_008730, D172_012970.
  3-Aminopropiononitrile => gamma-Glutamyl-beta-aminopropiononitrile. 3-Aminopropiononitrile + L-Glutamate <=> gamma-Glutamyl-beta-aminopropiononitrile + H2O (R03971, EC 2.3.2.2). Catalysed by gamma-glutamyltranspeptidase / glutathione hydrolase: D172_008730, D172_012970.
  Dhurrin => (S)-4-Hydroxymandelonitrile. Dhurrin + H2O <=> (S)-4-Hydroxymandelonitrile + beta-D-Glucose (R10035, EC 3.2.1.21). Catalysed by beta-glucosidase: D172_009810, D172_010235, D172_010385; beta-glucosidase: D172_010245, D172_010390.
  Glycine <=> L-Serine. 5,10-Methylenetetrahydrofolate + Glycine + H2O <=> Tetrahydrofolate + L-Serine (R00945, EC 2.1.2.1). Catalysed by glycine hydroxymethyltransferase: glyA (D172_014360).
  Prunasin => Mandelonitrile. Prunasin + H2O <=> Mandelonitrile + D-Glucose (R02558, EC 3.2.1.21). Catalysed by beta-glucosidase: D172_009810, D172_010235, D172_010385; beta-glucosidase: D172_010245, D172_010390.
  Amygdalin => Prunasin. Prunasin + D-Glucose <=> Amygdalin + H2O (R02985, EC 3.2.1.21). Catalysed by beta-glucosidase: D172_009810, D172_010235, D172_010385; beta-glucosidase: D172_010245, D172_010390.
  Lotaustralin => (2R)-2-Hydroxy-2-methylbutanenitrile. Lotaustralin + H2O <=> (2R)-2-Hydroxy-2-methylbutanenitrile + beta-D-Glucose (R10039, EC 3.2.1.21). Catalysed by beta-glucosidase: D172_009810, D172_010235, D172_010385; beta-glucosidase: D172_010245, D172_010390.
  Linamarin => Acetone cyanohydrin. Linamarin + H2O <=> Acetone cyanohydrin + beta-D-Glucose (R10040, EC 3.2.1.21). Catalysed by beta-glucosidase: D172_009810, D172_010235, D172_010385; beta-glucosidase: D172_010245, D172_010390.
